Pathway: Metabolic pathways - Clostridium cellulosi (part 2 of 4)
KEGG pathway ccel01100
Organism: Clostridium cellulosi (Prokaryotes > Bacteria > Clostridia > unclassified Oscillospiraceae)
Projected from a reference pathway through KEGG orthologs, so not all of it need apply to this organism.

Coenzyme A biosynthesis, pantothenate => CoA (module M00120, complete in this genome)
Step 4: Pantetheine 4'-phosphate <=> Dephospho-CoA. ATP + Pantetheine 4'-phosphate <=> Diphosphate + Dephospho-CoA (R03035, EC 2.7.7.3). Catalysed by pantetheine-phosphate adenylyltransferase: CCDG5_1324.
Step 5: Dephospho-CoA <=> CoA. ATP + Dephospho-CoA <=> ADP + CoA (R00130, EC 2.7.1.24). Catalysed by dephospho-CoA kinase: CCDG5_0442.

Leucine biosynthesis, 2-oxoisovalerate => 2-oxoisocaproate (module M00432, complete in this genome)
Step 1: 3-Methyl-2-oxobutanoic acid + Acetyl-CoA <=> alpha-Isopropylmalate. alpha-Isopropylmalate + CoA <=> Acetyl-CoA + 3-Methyl-2-oxobutanoic acid + H2O (R01213, EC 2.3.3.13). Catalysed by 2-isopropylmalate synthase: leuA1 (CCDG5_0446), CCDG5_1116, leuA3 (CCDG5_1117), CCDG5_1638.
Step 2: alpha-Isopropylmalate => (2R,3S)-3-Isopropylmalate. alpha-Isopropylmalate <=> 2-Isopropylmaleate + H2O (R03968, EC 4.2.1.33). Catalysed by 3-isopropylmalate/(R)-2-methylmalate dehydratase large subunit: leuC (CCDG5_1115); 3-isopropylmalate/(R)-2-methylmalate dehydratase small subunit: leuD (CCDG5_1114). Then: (2R,3S)-3-Isopropylmalate <=> 2-Isopropylmaleate + H2O (R04001, EC 4.2.1.33). Catalysed by 3-isopropylmalate/(R)-2-methylmalate dehydratase large subunit: leuC; 3-isopropylmalate/(R)-2-methylmalate dehydratase small subunit: leuD.
Step 3: (2R,3S)-3-Isopropylmalate <=> 4-Methyl-2-oxopentanoate. (2R,3S)-3-Isopropylmalate + NAD+ <=> (2S)-2-Isopropyl-3-oxosuccinate + NADH + H+ (R04426, EC 1.1.1.85). Catalysed by 3-isopropylmalate dehydrogenase: leuB (CCDG5_1113). Then: 4-Methyl-2-oxopentanoate + CO2 <=> (2S)-2-Isopropyl-3-oxosuccinate (R01652). Non-enzymatic.

Fatty acid biosynthesis, initiation (module M00082, complete in this genome)
Step 1: Acetyl-CoA <=> Malonyl-CoA. ATP + Acetyl-CoA + HCO3- <=> ADP + Orthophosphate + Malonyl-CoA (R00742, EC 6.4.1.2). Catalysed by acetyl-CoA carboxylase, biotin carboxylase subunit: accC1 (CCDG5_1578); acetyl-CoA carboxylase carboxyl transferase subunit alpha: accA (CCDG5_1580); acetyl-CoA carboxylase carboxyl transferase subunit beta: accD (CCDG5_1579); acetyl-CoA carboxylase biotin carboxyl carrier protein: CCDG5_1576.
Step 2: Malonyl-CoA <=> Malonyl-[acyl-carrier protein]. Malonyl-CoA + Acyl-carrier protein <=> CoA + Malonyl-[acyl-carrier protein] (R01626, EC 2.3.1.39). Catalysed by [acyl-carrier-protein] S-malonyltransferase: CCDG5_0918, CCDG5_1572.
Step 3: From the substrate of step 1: Acetyl-CoA <=> Acetyl-[acyl-carrier protein]. Reaction R01624. No gene is listed for this step.
Step 4: Acetyl-[acyl-carrier protein] + Malonyl-[acyl-carrier protein] <=> Acetoacetyl-[acp]. Reaction R04355 (fabF), as in step 1 of module M00083.
  Alternative to steps 3-4: Acetyl-CoA + Malonyl-[acyl-carrier protein] <=> Acetoacetyl-[acp]. Acetyl-CoA + Malonyl-[acyl-carrier protein] <=> Acetoacetyl-[acp] + CoA + CO2 (R10707, EC 2.3.1.180). Catalysed by 3-oxoacyl-[acyl-carrier-protein] synthase III: CCDG5_1174, fabH (CCDG5_1573), fabH2 (CCDG5_1960).

dTDP-L-Rha biosynthesis, Glc-1P => dTDP-L-Rha (module M00793, complete in this genome)
Step 1: D-Glucose 1-phosphate <=> dTDP-glucose. dTTP + D-Glucose 1-phosphate <=> Diphosphate + dTDP-glucose (R02328, EC 2.7.7.24). Catalysed by glucose-1-phosphate thymidylyltransferase: rmlA (CCDG5_0550).
Step 2: dTDP-glucose <=> dTDP-4-oxo-6-deoxy-D-glucose. dTDP-glucose <=> dTDP-4-oxo-6-deoxy-D-glucose + H2O (R06513, EC 4.2.1.46). Catalysed by dTDP-glucose 4,6-dehydratase: rfbB (CCDG5_0554).
Step 3: dTDP-4-oxo-6-deoxy-D-glucose <=> dTDP-4-dehydro-beta-L-rhamnose (R06514, EC 5.1.3.13). Catalysed by dTDP-4-dehydrorhamnose 3,5-epimerase: CCDG5_0553.
Step 4: dTDP-4-dehydro-beta-L-rhamnose <=> dTDP-L-rhamnose. dTDP-L-rhamnose + NADP+ <=> dTDP-4-dehydro-beta-L-rhamnose + NADPH + H+ (R02777, EC 1.1.1.133). Catalysed by dTDP-4-dehydrorhamnose reductase: CCDG5_0552.

Thiamine salvage pathway, HMP/HET => TMP (module M00899, complete in this genome)
Step 1: 5-(2-Hydroxyethyl)-4-methylthiazole <=> 4-Methyl-5-(2-phosphooxyethyl)thiazole. ATP + 5-(2-Hydroxyethyl)-4-methylthiazole <=> ADP + 4-Methyl-5-(2-phosphooxyethyl)thiazole (R04448, EC 2.7.1.50). Catalysed by hydroxyethylthiazole kinase: thiM (CCDG5_1846).
Step 2: New starting compound: 4-Amino-5-hydroxymethyl-2-methylpyrimidine <=> 4-Amino-2-methyl-5-(phosphooxymethyl)pyrimidine. ATP + 4-Amino-5-hydroxymethyl-2-methylpyrimidine <=> ADP + 4-Amino-2-methyl-5-(phosphooxymethyl)pyrimidine (R03471, EC 2.7.1.49). Catalysed by hydroxymethylpyrimidine/phosphomethylpyrimidine kinase: thiDE (CCDG5_1848).
Step 3: 4-Amino-2-methyl-5-(phosphooxymethyl)pyrimidine <=> 4-Amino-5-hydroxymethyl-2-methylpyrimidine diphosphate. ATP + 4-Amino-2-methyl-5-(phosphooxymethyl)pyrimidine <=> ADP + 4-Amino-5-hydroxymethyl-2-methylpyrimidine diphosphate (R04509, EC 2.7.4.7). Catalysed by hydroxymethylpyrimidine/phosphomethylpyrimidine kinase: thiDE.
Step 4: 4-Amino-5-hydroxymethyl-2-methylpyrimidine diphosphate + 4-Methyl-5-(2-phosphooxyethyl)thiazole <=> Thiamin monophosphate. 4-Amino-5-hydroxymethyl-2-methylpyrimidine diphosphate + 4-Methyl-5-(2-phosphooxyethyl)thiazole <=> Diphosphate + Thiamin monophosphate (R03223, EC 2.5.1.3). Catalysed by thiamine-phosphate pyrophosphorylase: CCDG5_1405, thiE (CCDG5_1845).

Proline biosynthesis, glutamate => proline (module M00015, complete in this genome)
Step 1: L-Glutamate <=> L-Glutamyl 5-phosphate. ATP + L-Glutamate <=> ADP + L-Glutamyl 5-phosphate (R00239, EC 2.7.2.11). Catalysed by glutamate 5-kinase: proB (CCDG5_0514).
Step 2: L-Glutamyl 5-phosphate <=> L-Glutamate 5-semialdehyde. L-Glutamate 5-semialdehyde + Orthophosphate + NADP+ <=> L-Glutamyl 5-phosphate + NADPH + H+ (R03313, EC 1.2.1.41). Catalysed by glutamate-5-semialdehyde dehydrogenase: proA (CCDG5_0515).
Step 3: L-Glutamate 5-semialdehyde <=> (S)-1-Pyrroline-5-carboxylate. L-Glutamate 5-semialdehyde <=> (S)-1-Pyrroline-5-carboxylate + H2O (R03314). Non-enzymatic.
Step 4: (S)-1-Pyrroline-5-carboxylate <=> L-Proline. L-Proline + NADP+ <=> (S)-1-Pyrroline-5-carboxylate + NADPH + H+ (R01251, EC 1.5.1.2). Catalysed by pyrroline-5-carboxylate reductase: CCDG5_1077.

UDP-Glc biosynthesis, Glc => UDP-Glc (module M00549, complete in this genome)
Step 1: alpha-D-Glucose <=> alpha-D-Glucose 6-phosphate. Reaction R01786 (CCDG5_0965, CCDG5_1986), as in step 1 of module M00001.
Step 2: alpha-D-Glucose 6-phosphate <=> D-Glucose 1-phosphate. D-Glucose 1-phosphate <=> alpha-D-Glucose 6-phosphate (R00959, EC 5.4.2.2). Catalysed by phosphoglucomutase: pgcA (CCDG5_0020), CCDG5_0084; phosphomannomutase / phosphoglucomutase: CCDG5_2017.
Step 3: D-Glucose 1-phosphate <=> UDP-glucose. UTP + D-Glucose 1-phosphate <=> Diphosphate + UDP-glucose (R00289, EC 2.7.7.9). Catalysed by UTP--glucose-1-phosphate uridylyltransferase: yngB (CCDG5_1300).

Arginine biosynthesis, ornithine => arginine (module M00844, complete in this genome)
Step 1: Carbamoyl phosphate + L-Ornithine <=> L-Citrulline. Carbamoyl phosphate + L-Ornithine <=> Orthophosphate + L-Citrulline (R01398, EC 2.1.3.3). Catalysed by ornithine carbamoyltransferase: argF (CCDG5_1709).
Step 2: L-Citrulline + L-Aspartate <=> N-(L-Arginino)succinate. ATP + L-Citrulline + L-Aspartate <=> AMP + Diphosphate + N-(L-Arginino)succinate (R01954, EC 6.3.4.5). Catalysed by argininosuccinate synthase: argG (CCDG5_1715).
Step 3: N-(L-Arginino)succinate <=> L-Arginine + Fumarate. N-(L-Arginino)succinate <=> Fumarate + L-Arginine (R01086, EC 4.3.2.1). Catalysed by argininosuccinate lyase: argH (CCDG5_1714).

GDP-Man biosynthesis, Fru-6P => GDP-Man (module M01000, complete in this genome)
Step 1: D-Fructose 6-phosphate <=> D-Mannose 6-phosphate. D-Mannose 6-phosphate <=> D-Fructose 6-phosphate (R00772, EC 5.3.1.8). Catalysed by mannose-6-phosphate isomerase: CCDG5_0155.
Step 2: D-Mannose 6-phosphate <=> D-Mannose 1-phosphate (R01818, EC 5.4.2.8). Catalysed by phosphomannomutase / phosphoglucomutase: CCDG5_2017; mannose-1-phosphate guanylyltransferase / phosphomannomutase: CCDG5_0690.
Step 3: D-Mannose 1-phosphate <=> GDP-mannose. GTP + D-Mannose 1-phosphate <=> Diphosphate + GDP-mannose (R00885, EC 2.7.7.13). Catalysed by mannose-1-phosphate guanylyltransferase: CCDG5_0904; mannose-1-phosphate guanylyltransferase: CCDG5_2016; mannose-1-phosphate guanylyltransferase / phosphomannomutase: CCDG5_0690.

Cysteine biosynthesis, serine => cysteine (module M00021, complete in this genome)
Step 1: L-Serine <=> O-Acetyl-L-serine. L-Serine + Acetyl-CoA <=> O-Acetyl-L-serine + CoA (R00586, EC 2.3.1.30). Catalysed by serine O-acetyltransferase: cysE (CCDG5_1683).
Step 2: O-Acetyl-L-serine + Hydrogen sulfide <=> L-Cysteine. O-Acetyl-L-serine + Hydrogen sulfide <=> L-Cysteine + Acetate (R00897, EC 2.5.1.47). Catalysed by cysteine synthase: mccA (CCDG5_0844), cysK1 (CCDG5_1673), cysK3 (CCDG5_1697).

Phosphate acetyltransferase-acetate kinase pathway, acetyl-CoA => acetate (module M00579, complete in this genome)
Step 1: Acetyl-CoA <=> Acetyl phosphate. Acetyl-CoA + Orthophosphate <=> CoA + Acetyl phosphate (R00230, EC 2.3.1.8). Catalysed by putative phosphotransacetylase: pduL (CCDG5_0230).
Step 2: Acetyl phosphate <=> Acetate. ATP + Acetate <=> ADP + Acetyl phosphate (R00315, EC 2.7.2.1). Catalysed by acetate kinase: ackA (CCDG5_1358).

GDP-L-Fuc biosynthesis, GDP-Man => GDP-L-Fuc (module M01016, complete in this genome)
Step 1: GDP-mannose <=> GDP-4-dehydro-6-deoxy-D-mannose. GDP-mannose <=> GDP-4-dehydro-6-deoxy-D-mannose + H2O (R00888, EC 4.2.1.47). Catalysed by GDPmannose 4,6-dehydratase: Gmd (CCDG5_2008).
Step 2: GDP-4-dehydro-6-deoxy-D-mannose <=> GDP-L-fucose. GDP-L-fucose + NADP+ <=> GDP-4-dehydro-6-deoxy-D-mannose + NADPH + H+ (R05692, EC 1.1.1.271). Catalysed by GDP-L-fucose synthase: GER1 (CCDG5_2007).

UDP-Galf biosynthesis, UDP-Glc => UDP-Galf (module M01004, complete in this genome)
Step 1: UDP-glucose <=> UDP-alpha-D-galactose (R00291, EC 5.1.3.2). Catalysed by UDP-glucose 4-epimerase: galE (CCDG5_0445).
Step 2: UDP-alpha-D-galactose <=> UDP-alpha-D-galactofuranose (R00505, EC 5.4.99.9). Catalysed by UDP-galactopyranose mutase: CCDG5_0250.

De novo purine biosynthesis, PRPP + glutamine => IMP (module M00048, partly present)
Step 1: 5-Phospho-alpha-D-ribose 1-diphosphate + L-Glutamine <=> 5-Phosphoribosylamine. 5-Phosphoribosylamine + Diphosphate + L-Glutamate <=> L-Glutamine + 5-Phospho-alpha-D-ribose 1-diphosphate + H2O (R01072, EC 2.4.2.14). Catalysed by amidophosphoribosyltransferase: purF (CCDG5_0412).
Step 2: 5-Phosphoribosylamine <=> 5'-Phosphoribosylglycinamide. ATP + 5-Phosphoribosylamine + Glycine <=> ADP + Orthophosphate + 5'-Phosphoribosylglycinamide (R04144, EC 6.3.4.13). Catalysed by phosphoribosylamine---glycine ligase: purD (CCDG5_0418).
Step 3: 5'-Phosphoribosylglycinamide <=> 5'-Phosphoribosyl-N-formylglycinamide. 10-Formyltetrahydrofolate + 5'-Phosphoribosylglycinamide <=> Tetrahydrofolate + 5'-Phosphoribosyl-N-formylglycinamide (R04325, EC 2.1.2.2). Catalysed by phosphoribosylglycinamide formyltransferase 1: CCDG5_0414.
Step 4: 5'-Phosphoribosyl-N-formylglycinamide <=> 2-(Formamido)-N1-(5'-phosphoribosyl)acetamidine. ATP + 5'-Phosphoribosyl-N-formylglycinamide + L-Glutamine + H2O <=> ADP + Orthophosphate + 2-(Formamido)-N1-(5'-phosphoribosyl)acetamidine + L-Glutamate (R04463, EC 6.3.5.3). Catalysed by phosphoribosylformylglycinamidine synthase: CCDG5_1395.
Step 5: 2-(Formamido)-N1-(5'-phosphoribosyl)acetamidine <=> Aminoimidazole ribotide. ATP + 2-(Formamido)-N1-(5'-phosphoribosyl)acetamidine <=> ADP + Orthophosphate + Aminoimidazole ribotide (R04208, EC 6.3.3.1). Catalysed by phosphoribosylformylglycinamidine cyclo-ligase: purM (CCDG5_0413).
Step 6: Aminoimidazole ribotide <=> 5-Carboxyamino-1-(5-phospho-D-ribosyl)imidazole. Reaction R07404. No gene is listed for this step.
Step 7: 5-Carboxyamino-1-(5-phospho-D-ribosyl)imidazole <=> 1-(5-Phospho-D-ribosyl)-5-amino-4-imidazolecarboxylate (R07405, EC 5.4.99.18). Catalysed by 5-(carboxyamino)imidazole ribonucleotide mutase: purE (CCDG5_0410).
Step 8: 1-(5-Phospho-D-ribosyl)-5-amino-4-imidazolecarboxylate <=> 1-(5'-Phosphoribosyl)-5-amino-4-(N-succinocarboxamide)-imidazole. ATP + 1-(5-Phospho-D-ribosyl)-5-amino-4-imidazolecarboxylate + L-Aspartate <=> ADP + Orthophosphate + 1-(5'-Phosphoribosyl)-5-amino-4-(N-succinocarboxamide)-imidazole (R04591, EC 6.3.2.6). Catalysed by phosphoribosylaminoimidazole-succinocarboxamide synthase: purC (CCDG5_0411).
Step 9: 1-(5'-Phosphoribosyl)-5-amino-4-(N-succinocarboxamide)-imidazole <=> 1-(5'-Phosphoribosyl)-5-amino-4-imidazolecarboxamide. 1-(5'-Phosphoribosyl)-5-amino-4-(N-succinocarboxamide)-imidazole <=> Fumarate + 1-(5'-Phosphoribosyl)-5-amino-4-imidazolecarboxamide (R04559, EC 4.3.2.2). Catalysed by adenylosuccinate lyase: ADSL.
Step 10: 1-(5'-Phosphoribosyl)-5-amino-4-imidazolecarboxamide <=> 1-(5'-Phosphoribosyl)-5-formamido-4-imidazolecarboxamide. 10-Formyltetrahydrofolate + 1-(5'-Phosphoribosyl)-5-amino-4-imidazolecarboxamide <=> Tetrahydrofolate + 1-(5'-Phosphoribosyl)-5-formamido-4-imidazolecarboxamide (R04560, EC 2.1.2.3). Catalysed by phosphoribosylaminoimidazolecarboxamide formyltransferase / IMP cyclohydrolase: purH (CCDG5_0416).
Step 11: 1-(5'-Phosphoribosyl)-5-formamido-4-imidazolecarboxamide <=> IMP. IMP + H2O <=> 1-(5'-Phosphoribosyl)-5-formamido-4-imidazolecarboxamide (R01127, EC 3.5.4.10). Catalysed by phosphoribosylaminoimidazolecarboxamide formyltransferase / IMP cyclohydrolase: purH.

Lysine biosynthesis, succinyl-DAP pathway, aspartate => lysine (module M00016, partly present)
Step 1: L-Aspartate <=> 4-Phospho-L-aspartate. Reaction R00480 (lysC), as in step 1 of module M00527.
Step 2: 4-Phospho-L-aspartate <=> L-Aspartate 4-semialdehyde. Reaction R02291 (asd), as in step 2 of module M00527.
Step 3: L-Aspartate 4-semialdehyde <=> (2S,4S)-4-Hydroxy-2,3,4,5-tetrahydrodipicolinate. Reaction R10147 (dapA), as in step 3 of module M00527.
Step 4: (2S,4S)-4-Hydroxy-2,3,4,5-tetrahydrodipicolinate <=> 2,3,4,5-Tetrahydrodipicolinate. Reaction R04198 (dapB), as in step 4 of module M00527. Alternatively: Reaction R04199 (dapB), as in step 4 of module M00527.
Step 5: 2,3,4,5-Tetrahydrodipicolinate <=> N-Succinyl-2-L-amino-6-oxoheptanedioate. Reaction R04365. No gene is listed for this step.
Step 6: N-Succinyl-2-L-amino-6-oxoheptanedioate <=> N-Succinyl-LL-2,6-diaminoheptanedioate. N-Succinyl-LL-2,6-diaminoheptanedioate + 2-Oxoglutarate <=> N-Succinyl-2-L-amino-6-oxoheptanedioate + L-Glutamate (R04475, EC 2.6.1.17). Catalysed by acetylornithine/N-succinyldiaminopimelate aminotransferase: argD.
Step 7: N-Succinyl-LL-2,6-diaminoheptanedioate <=> LL-2,6-Diaminoheptanedioate. N-Succinyl-LL-2,6-diaminoheptanedioate + H2O <=> Succinate + LL-2,6-Diaminoheptanedioate (R02734, EC 3.5.1.18). Catalysed by succinyl-diaminopimelate desuccinylase: ytjP (CCDG5_1560).
Step 8: LL-2,6-Diaminoheptanedioate <=> meso-2,6-Diaminoheptanedioate. Reaction R02735 (dapF), as in step 6 of module M00527.
Step 9: meso-2,6-Diaminoheptanedioate <=> L-Lysine. Reaction R00451 (lysA), as in step 7 of module M00527.

Deoxyribonucleotide biosynthesis, ADP/GDP/CDP/UDP => dATP/dGTP/dCTP/dUTP (module M00053, partly present)
Step 1: ADP <=> dADP. dADP + Thioredoxin disulfide + H2O <=> Thioredoxin + ADP (R02017, EC 1.17.4.1). Catalysed by ribonucleoside-diphosphate reductase alpha chain: CCDG5_0233.
Step 2: dADP <=> dATP. ATP + dADP <=> ADP + dATP (R01137, EC 2.7.4.6). Catalysed by nucleoside-diphosphate kinase: CCDG5_1639.
Step 3: New starting compound: GDP <=> dGDP. dGDP + Thioredoxin disulfide + H2O <=> GDP + Thioredoxin (R02019, EC 1.17.4.1). Catalysed by ribonucleoside-diphosphate reductase alpha chain: CCDG5_0233.
Step 4: dGDP <=> dGTP. ATP + dGDP <=> ADP + dGTP (R01857, EC 2.7.4.6). Catalysed by nucleoside-diphosphate kinase: CCDG5_1639.
Step 5: New starting compound: CDP <=> dCDP. dCDP + Thioredoxin disulfide + H2O <=> Thioredoxin + CDP (R02024, EC 1.17.4.1). Catalysed by ribonucleoside-diphosphate reductase alpha chain: CCDG5_0233.
Step 6: dCDP <=> dCTP. ATP + dCDP <=> ADP + dCTP (R02326, EC 2.7.4.6). Catalysed by nucleoside-diphosphate kinase: CCDG5_1639.
Step 7: New starting compound: UDP <=> dUDP. dUDP + Thioredoxin disulfide + H2O <=> Thioredoxin + UDP (R02018, EC 1.17.4.1). Catalysed by ribonucleoside-diphosphate reductase alpha chain: CCDG5_0233.
Step 8: dUDP <=> dUTP. ATP + dUDP <=> ADP + dUTP (R02331, EC 2.7.4.6). Catalysed by nucleoside-diphosphate kinase: CCDG5_1639.

Gluconeogenesis, oxaloacetate => fructose-6P (module M00003, partly present)
Step 1: Oxaloacetate <=> Phosphoenolpyruvate. GTP + Oxaloacetate <=> GDP + Phosphoenolpyruvate + CO2 (R00431, EC 4.1.1.32). Catalysed by phosphoenolpyruvate carboxykinase (GTP): pckG (CCDG5_1720). Alternatively: ITP + Oxaloacetate <=> IDP + Phosphoenolpyruvate + CO2 (R00726, EC 4.1.1.32). Catalysed by phosphoenolpyruvate carboxykinase (GTP): pckG.
Step 2: Phosphoenolpyruvate <=> 2-Phospho-D-glycerate. Reaction R00658 (eno), as in step 9 of module M00001.
Step 3: 2-Phospho-D-glycerate <=> 3-Phospho-D-glycerate. Reaction R01518 (gpmI), as in step 8 of module M00001.
Step 4: 3-Phospho-D-glycerate <=> 3-Phospho-D-glyceroyl phosphate. Reaction R01512 (pgk), as in step 7 of module M00001.
Step 5: 3-Phospho-D-glyceroyl phosphate <=> D-Glyceraldehyde 3-phosphate. Reaction R01061 (GPD1), as in step 6 of module M00001.
Step 6: D-Glyceraldehyde 3-phosphate <=> Glycerone phosphate. Reaction R01015 (tpiA), as in step 5 of module M00001.
Step 7: Glycerone phosphate + D-Glyceraldehyde 3-phosphate <=> D-Fructose 1,6-bisphosphate. Reaction R01068 (fba), as in step 4 of module M00001.
Step 8: D-Fructose 1,6-bisphosphate <=> D-Fructose 6-phosphate. Reaction R00762. No gene is listed for this step.

Methionine biosynthesis, aspartate => homoserine => methionine (module M00017, partly present)
Step 1: L-Aspartate <=> 4-Phospho-L-aspartate. Reaction R00480 (lysC), as in step 1 of module M00527.
Step 2: 4-Phospho-L-aspartate <=> L-Aspartate 4-semialdehyde. Reaction R02291 (asd), as in step 2 of module M00527.
Step 3: L-Aspartate 4-semialdehyde <=> L-Homoserine. Reaction R01773 (CCDG5_0139), as in step 3 of module M00018. Alternatively: Reaction R01775 (CCDG5_0139), as in step 3 of module M00018.
Step 4: L-Homoserine <=> O-Succinyl-L-homoserine. Succinyl-CoA + L-Homoserine <=> CoA + O-Succinyl-L-homoserine (R01777, EC 2.3.1.46). Catalysed by homoserine O-succinyltransferase/O-acetyltransferase: metA (CCDG5_0089).
Step 5: O-Succinyl-L-homoserine <=> L-Cystathionine. Reaction R03260. No gene is listed for this step.
Step 6: From the product of step 3: L-Homoserine <=> O-Phospho-L-homoserine. Reaction R01771 (thrB), as in step 4 of module M00018.
Step 7: O-Phospho-L-homoserine <=> L-Cystathionine. Reaction R13363. No gene is listed for this step.
Step 8: L-Cystathionine <=> L-Homocysteine. L-Cystathionine + H2O <=> L-Homocysteine + Ammonia + Pyruvate (R01286, EC 4.4.1.13). Catalysed by cysteine-S-conjugate beta-lyase: metC (CCDG5_0843).
Step 9: L-Homocysteine <=> L-Methionine. 5-Methyltetrahydrofolate + L-Homocysteine <=> Tetrahydrofolate + L-Methionine (R00946, EC 2.1.1.13). Catalysed by methionine synthase / methylenetetrahydrofolate reductase (NADH): CCDG5_1402.

C5 isoprenoid biosynthesis, non-mevalonate pathway (module M00096, partly present)
Step 1: D-Glyceraldehyde 3-phosphate + Pyruvate <=> 1-Deoxy-D-xylulose 5-phosphate. Pyruvate + D-Glyceraldehyde 3-phosphate <=> 1-Deoxy-D-xylulose 5-phosphate + CO2 (R05636, EC 2.2.1.7). Catalysed by 1-deoxy-D-xylulose-5-phosphate synthase: dxs (CCDG5_1056).
Step 2: 1-Deoxy-D-xylulose 5-phosphate <=> 2-C-Methyl-D-erythritol 4-phosphate. 2-C-Methyl-D-erythritol 4-phosphate + NADP+ <=> 1-Deoxy-D-xylulose 5-phosphate + NADPH + H+ (R05688, EC 1.1.1.267). Catalysed by 1-deoxy-D-xylulose-5-phosphate reductoisomerase: dxr (CCDG5_1646).
Step 3: 2-C-Methyl-D-erythritol 4-phosphate <=> 4-(Cytidine 5'-diphospho)-2-C-methyl-D-erythritol. 2-C-Methyl-D-erythritol 4-phosphate + CTP <=> 4-(Cytidine 5'-diphospho)-2-C-methyl-D-erythritol + Diphosphate (R05633, EC 2.7.7.60). Catalysed by 2-C-methyl-D-erythritol 4-phosphate cytidylyltransferase: CCDG5_0724.
Step 4: 4-(Cytidine 5'-diphospho)-2-C-methyl-D-erythritol <=> 2-Phospho-4-(cytidine 5'-diphospho)-2-C-methyl-D-erythritol. 4-(Cytidine 5'-diphospho)-2-C-methyl-D-erythritol + ATP <=> 2-Phospho-4-(cytidine 5'-diphospho)-2-C-methyl-D-erythritol + ADP (R05634, EC 2.7.1.148). Catalysed by 4-diphosphocytidyl-2-C-methyl-D-erythritol kinase: CCDG5_1370.
Step 5: 2-Phospho-4-(cytidine 5'-diphospho)-2-C-methyl-D-erythritol <=> 2-C-Methyl-D-erythritol 2,4-cyclodiphosphate. 2-Phospho-4-(cytidine 5'-diphospho)-2-C-methyl-D-erythritol <=> 2-C-Methyl-D-erythritol 2,4-cyclodiphosphate + CMP (R05637, EC 4.6.1.12). Catalysed by 2-C-methyl-D-erythritol 2,4-cyclodiphosphate synthase: ispF (CCDG5_0725).
Step 6: 2-C-Methyl-D-erythritol 2,4-cyclodiphosphate <=> 1-Hydroxy-2-methyl-2-butenyl 4-diphosphate. 2-C-Methyl-D-erythritol 2,4-cyclodiphosphate + 2 Reduced ferredoxin <=> 1-Hydroxy-2-methyl-2-butenyl 4-diphosphate + H2O + 2 Oxidized ferredoxin (R08689, EC 1.17.7.1). Catalysed by (E)-4-hydroxy-3-methylbut-2-enyl-diphosphate synthase: ispG (CCDG5_1644). Alternatively: 1-Hydroxy-2-methyl-2-butenyl 4-diphosphate + H2O + Oxidized flavodoxin <=> 2-C-Methyl-D-erythritol 2,4-cyclodiphosphate + Reduced flavodoxin (R10859, EC 1.17.7.3). Catalysed by (E)-4-hydroxy-3-methylbut-2-enyl-diphosphate synthase: ispG.
Step 7: 1-Hydroxy-2-methyl-2-butenyl 4-diphosphate <=> Isopentenyl diphosphate. 1-Hydroxy-2-methyl-2-butenyl 4-diphosphate + 2 Reduced ferredoxin + 2 H+ <=> Isopentenyl diphosphate + 2 Oxidized ferredoxin + H2O (R05884, EC 1.17.7.4). Catalysed by 4-hydroxy-3-methylbut-2-en-1-yl diphosphate reductase: CCDG5_1099.
Step 8: Isopentenyl diphosphate <=> Dimethylallyl diphosphate. Reaction R01123. No gene is listed for this step.

Thiamine biosynthesis, prokaryotes, AIR (+ DXP/tyrosine) => TMP/TPP (module M00127, partly present)
Step 1: Sulfur-carrier protein <=> Adenylyl-[sulfur-carrier protein]. Sulfur-carrier protein + ATP <=> Adenylyl-[sulfur-carrier protein] + Diphosphate (R07459, EC 2.7.7.73). Catalysed by sulfur carrier protein ThiS adenylyltransferase: CCDG5_1408.
Step 2: Adenylyl-[sulfur-carrier protein] <=> Thiocarboxy-[sulfur-carrier protein]. [Enzyme]-S-sulfanylcysteine + Adenylyl-[sulfur-carrier protein] + Reduced acceptor <=> AMP + Thiocarboxy-[sulfur-carrier protein] + [Enzyme]-cysteine + Acceptor (R07461, EC 2.8.1.4). Catalysed by tRNA uracil 4-sulfurtransferase: thiI (CCDG5_1785).
Step 3: New starting compound: L-Tyrosine <=> Iminoglycine. L-Tyrosine + S-Adenosyl-L-methionine + Reduced acceptor <=> Iminoglycine + 4-Cresol + 5'-Deoxyadenosine + L-Methionine + Acceptor (R10246, EC 4.1.99.19). Catalysed by 2-iminoacetate synthase: CCDG5_0123, CCDG5_1406.
Step 4: 1-Deoxy-D-xylulose 5-phosphate + Iminoglycine + Thiocarboxy-[sulfur-carrier protein] <=> 2-[(2R,5Z)-2-Carboxy-4-methylthiazol-5(2H)-ylidene]ethyl phosphate. 1-Deoxy-D-xylulose 5-phosphate + Iminoglycine + Thiocarboxy-[sulfur-carrier protein] <=> 2-[(2R,5Z)-2-Carboxy-4-methylthiazol-5(2H)-ylidene]ethyl phosphate + Sulfur-carrier protein + 2 H2O (R10247, EC 2.8.1.10). Catalysed by thiazole synthase: thiG (CCDG5_1407).
Step 5: 2-[(2R,5Z)-2-Carboxy-4-methylthiazol-5(2H)-ylidene]ethyl phosphate <=> 2-(2-Carboxy-4-methylthiazol-5-yl)ethyl phosphate. Reaction R09977. No gene is listed for this step.
Step 6: New starting compound: Aminoimidazole ribotide <=> 4-Amino-2-methyl-5-(phosphooxymethyl)pyrimidine. Aminoimidazole ribotide + S-Adenosyl-L-methionine <=> 4-Amino-2-methyl-5-(phosphooxymethyl)pyrimidine + 5'-Deoxyadenosine + L-Methionine + Formate + CO (R03472, EC 4.1.99.17). Catalysed by phosphomethylpyrimidine synthase: thiC (CCDG5_1847).
Step 7: 4-Amino-2-methyl-5-(phosphooxymethyl)pyrimidine <=> 4-Amino-5-hydroxymethyl-2-methylpyrimidine diphosphate. Reaction R04509 (thiDE), as in step 3 of module M00899.
Step 8: 4-Amino-5-hydroxymethyl-2-methylpyrimidine diphosphate + 2-(2-Carboxy-4-methylthiazol-5-yl)ethyl phosphate <=> Thiamin monophosphate. 4-Amino-5-hydroxymethyl-2-methylpyrimidine diphosphate + 2-(2-Carboxy-4-methylthiazol-5-yl)ethyl phosphate <=> Thiamin monophosphate + Diphosphate + CO2 (R10712, EC 2.5.1.3). Catalysed by thiamine-phosphate pyrophosphorylase: CCDG5_1405, thiE.
Step 9: Thiamin monophosphate <=> Thiamin diphosphate. Reaction R00617. No gene is listed for this step.

Citrate cycle (TCA cycle, Krebs cycle) (module M00009, partly present)
Step 1: Acetyl-CoA + Oxaloacetate <=> Citrate. Reaction R00351 (CCDG5_0538), as in step 1 of module M00010.
Step 2: Citrate <=> Isocitrate. Reaction R01325 (CCDG5_1614), as in step 2 of module M00010. Then: Reaction R01900 (CCDG5_1614), as in step 2 of module M00010. Alternatively: Reaction R01324 (CCDG5_1614), as in step 2 of module M00010.
Step 3: Isocitrate <=> 2-Oxoglutarate. Reaction R00709 (CCDG5_1613), as in step 3 of module M00010.
Step 4: 2-Oxoglutarate + Enzyme N6-(lipoyl)lysine => [Dihydrolipoyllysine-residue succinyltransferase] S-succinyldihydrolipoyllysine. Reaction R00621 then R03316 or R01700. No gene is listed for this step.
Step 5: [Dihydrolipoyllysine-residue succinyltransferase] S-succinyldihydrolipoyllysine => Succinyl-CoA + Enzyme N6-(dihydrolipoyl)lysine. Reaction R02570. No gene is listed for this step.
Step 6: Enzyme N6-(dihydrolipoyl)lysine <=> Enzyme N6-(lipoyl)lysine. Reaction R07618. No gene is listed for this step.
  Alternative to steps 4-5: 2-Oxoglutarate <=> Succinyl-CoA. 2 Reduced ferredoxin + Succinyl-CoA + CO2 + 2 H+ <=> 2 Oxidized ferredoxin + 2-Oxoglutarate + CoA (R01197, EC 1.2.7.11, 1.2.7.3). Catalysed by 2-oxoglutarate/2-oxoacid ferredoxin oxidoreductase subunit alpha: vorB (CCDG5_0636); 2-oxoglutarate/2-oxoacid ferredoxin oxidoreductase subunit beta: vorA (CCDG5_0635); 2-oxoglutarate ferredoxin oxidoreductase subunit delta: CCDG5_0637; 2-oxoglutarate ferredoxin oxidoreductase subunit gamma: CCDG5_0634.
Step 7: Succinyl-CoA <=> Succinate. Reaction R00405 or R00432 or R00727 or R10343. No gene is listed for this step.
Step 8: Succinate <=> Fumarate. Reaction R02164. No gene is listed for this step.
Step 9: Fumarate <=> (S)-Malate. (S)-Malate <=> Fumarate + H2O (R01082, EC 4.2.1.2). Catalysed by fumarate hydratase subunit alpha: CCDG5_1703; fumarate hydratase subunit beta: CCDG5_0143.
Step 10: (S)-Malate <=> Oxaloacetate. Reaction R00342 or R00361. No gene is listed for this step.

Shikimate pathway, phosphoenolpyruvate + erythrose-4P => chorismate (module M00022, partly present)
Step 1: Phosphoenolpyruvate + D-Erythrose 4-phosphate <=> 2-Dehydro-3-deoxy-D-arabino-heptonate 7-phosphate. Phosphoenolpyruvate + D-Erythrose 4-phosphate + H2O <=> 2-Dehydro-3-deoxy-D-arabino-heptonate 7-phosphate + Orthophosphate (R01826, EC 2.5.1.54). Catalysed by 3-deoxy-7-phosphoheptulonate synthase: aroF (CCDG5_1833).
Step 2: 2-Dehydro-3-deoxy-D-arabino-heptonate 7-phosphate <=> 3-Dehydroquinate. 2-Dehydro-3-deoxy-D-arabino-heptonate 7-phosphate <=> 3-Dehydroquinate + Orthophosphate (R03083, EC 4.2.3.4). Catalysed by 3-dehydroquinate synthase: aroB (CCDG5_1831).
Step 3: 3-Dehydroquinate <=> 3-Dehydroshikimate. 3-Dehydroquinate <=> 3-Dehydroshikimate + H2O (R03084, EC 4.2.1.10). Catalysed by 3-dehydroquinate dehydratase II: CCDG5_0481.
Step 4: 3-Dehydroshikimate <=> Shikimate. Reaction R02413. No gene is listed for this step.
Step 5: Shikimate <=> Shikimate 3-phosphate. ATP + Shikimate <=> ADP + Shikimate 3-phosphate (R02412, EC 2.7.1.71). Catalysed by shikimate kinase: CCDG5_1570.
Step 6: Shikimate 3-phosphate <=> 5-O-(1-Carboxyvinyl)-3-phosphoshikimate. Phosphoenolpyruvate + Shikimate 3-phosphate <=> Orthophosphate + 5-O-(1-Carboxyvinyl)-3-phosphoshikimate (R03460, EC 2.5.1.19). Catalysed by 3-phosphoshikimate 1-carboxyvinyltransferase: aroA (CCDG5_1830).
Step 7: 5-O-(1-Carboxyvinyl)-3-phosphoshikimate <=> Chorismate. 5-O-(1-Carboxyvinyl)-3-phosphoshikimate <=> Chorismate + Orthophosphate (R01714, EC 4.2.3.5). Catalysed by chorismate synthase: aroC (CCDG5_1829).

De novo pyrimidine biosynthesis, glutamine (+ PRPP) => UMP (module M00051, partly present)
Step 1: L-Glutamine <=> Carbamoyl phosphate. 2 ATP + L-Glutamine + HCO3- + H2O <=> 2 ADP + Orthophosphate + L-Glutamate + Carbamoyl phosphate (R00575, EC 6.3.5.5). Catalysed by carbamoyl-phosphate synthase large subunit: carB (CCDG5_1007); carbamoyl-phosphate synthase small subunit: carA (CCDG5_1006).
Step 2: Carbamoyl phosphate <=> N-Carbamoyl-L-aspartate. Carbamoyl phosphate + L-Aspartate <=> Orthophosphate + N-Carbamoyl-L-aspartate (R01397, EC 2.1.3.2). Catalysed by aspartate carbamoyltransferase catalytic subunit: pyrB (CCDG5_0559).
Step 3: N-Carbamoyl-L-aspartate <=> (S)-Dihydroorotate. (S)-Dihydroorotate + H2O <=> N-Carbamoyl-L-aspartate (R01993, EC 3.5.2.3). Catalysed by dihydroorotase: pyrC (CCDG5_1004).
Step 4: (S)-Dihydroorotate <=> Orotate. (S)-Dihydroorotate + NAD+ <=> Orotate + H+ + NADH (R01869, EC 1.3.1.14). Catalysed by dihydroorotate dehydrogenase electron transfer subunit: CCDG5_1008; dihydroorotate dehydrogenase (NAD+) catalytic subunit: pyrD (CCDG5_1009).
Step 5: Orotate + 5-Phospho-alpha-D-ribose 1-diphosphate <=> Orotidine 5'-phosphate. Orotidine 5'-phosphate + Diphosphate <=> Orotate + 5-Phospho-alpha-D-ribose 1-diphosphate (R01870, EC 2.4.2.10). Catalysed by orotate phosphoribosyltransferase: pyrE (CCDG5_1699).
Step 6: Orotidine 5'-phosphate <=> UMP. Orotidine 5'-phosphate <=> UMP + CO2 (R00965, EC 4.1.1.23). Catalysed by orotidine-5'-phosphate decarboxylase: pyrF (CCDG5_1005).

Pimeloyl-ACP biosynthesis, BioC-BioH pathway, malonyl-ACP => pimeloyl-ACP (module M00572, partly present)
Step 1: Malonyl-[acyl-carrier protein] <=> Malonyl-[acp] methyl ester. Reaction R09543. No gene is listed for this step.
Step 2: Malonyl-[acp] methyl ester <=> 3-Ketoglutaryl-[acp] methyl ester. Malonyl-[acp] methyl ester + Malonyl-[acyl-carrier protein] <=> 3-Ketoglutaryl-[acp] methyl ester + CO2 + Acyl-carrier protein (R10115, EC 2.3.1.179). Catalysed by 3-oxoacyl-[acyl-carrier-protein] synthase II: fabF.
Step 3: 3-Ketoglutaryl-[acp] methyl ester <=> 3-Hydroxyglutaryl-[acp] methyl ester. 3-Ketoglutaryl-[acp] methyl ester + NADPH + H+ <=> 3-Hydroxyglutaryl-[acp] methyl ester + NADP+ (R10116, EC 1.1.1.100). Catalysed by 3-oxoacyl-[acyl-carrier protein] reductase: fabG1, fabG3, CCDG5_1730.
Step 4: 3-Hydroxyglutaryl-[acp] methyl ester <=> Enoylglutaryl-[acp] methyl ester. 3-Hydroxyglutaryl-[acp] methyl ester <=> Enoylglutaryl-[acp] methyl ester + H2O (R10117, EC 4.2.1.59). Catalysed by 3-hydroxyacyl-[acyl-carrier-protein] dehydratase: CCDG5_1577.
Step 5: Enoylglutaryl-[acp] methyl ester <=> Glutaryl-[acp] methyl ester. Reaction R10118. No gene is listed for this step.
Step 6: Glutaryl-[acp] methyl ester <=> 3-Ketopimeloyl-[acp] methyl ester. Glutaryl-[acp] methyl ester + Malonyl-[acyl-carrier protein] <=> 3-Ketopimeloyl-[acp] methyl ester + CO2 + Acyl-carrier protein (R10119, EC 2.3.1.179). Catalysed by 3-oxoacyl-[acyl-carrier-protein] synthase II: fabF.
Step 7: 3-Ketopimeloyl-[acp] methyl ester <=> 3-Hydroxypimeloyl-[acp] methyl ester. 3-Ketopimeloyl-[acp] methyl ester + NADPH + H+ <=> 3-Hydroxypimeloyl-[acp] methyl ester + NADP+ (R10120, EC 1.1.1.100). Catalysed by 3-oxoacyl-[acyl-carrier protein] reductase: fabG1, fabG3, CCDG5_1730.
Step 8: 3-Hydroxypimeloyl-[acp] methyl ester <=> Enoylpimeloyl-[acp] methyl ester. 3-Hydroxypimeloyl-[acp] methyl ester <=> Enoylpimeloyl-[acp] methyl ester + H2O (R10121, EC 4.2.1.59). Catalysed by 3-hydroxyacyl-[acyl-carrier-protein] dehydratase: CCDG5_1577.
Step 9: Enoylpimeloyl-[acp] methyl ester <=> Pimeloyl-[acyl-carrier protein] methyl ester. Reaction R10122. No gene is listed for this step.
Step 10: Pimeloyl-[acyl-carrier protein] methyl ester <=> Pimeloyl-[acyl-carrier protein]. Reaction R09725. No gene is listed for this step.

Pyrimidine deoxyribonucleotide biosynthesis, UDP => dTTP (module M00938, partly present)
Step 1: UDP <=> dUDP. Reaction R02018 (CCDG5_0233), as in step 7 of module M00053.
Step 2: dUDP <=> dUTP. Reaction R02331 (CCDG5_1639), as in step 8 of module M00053.
Step 3: dUTP <=> dUMP. dUTP + H2O <=> dUMP + Diphosphate (R02100, EC 3.6.1.23). Catalysed by dUTP diphosphatase: CCDG5_0011.
Step 4: dUMP <=> dTMP. 5,10-Methylenetetrahydrofolate + dUMP + NADPH + H+ <=> Tetrahydrofolate + dTMP + NADP+ (R06613, EC 2.1.1.148). Catalysed by thymidylate synthase (FAD): CCDG5_1027.
Step 5: dTMP <=> dTDP. Reaction R02094. No gene is listed for this step.
Step 6: dTDP <=> dTTP. ATP + dTDP <=> ADP + dTTP (R02093, EC 2.7.4.6). Catalysed by nucleoside-diphosphate kinase: CCDG5_1639.

Adenine ribonucleotide degradation, AMP => Urate (module M00958, partly present)
Step 1: AMP <=> IMP. Reaction R00181. No gene is listed for this step.
Step 2: IMP <=> Inosine. IMP + H2O <=> Inosine + Orthophosphate (R01126, EC 3.1.3.5). Catalysed by 5'-nucleotidase: CCDG5_0941.
Step 3: From the substrate of step 1: AMP <=> Adenosine. AMP + H2O <=> Adenosine + Orthophosphate (R00183, EC 3.1.3.5). Catalysed by 5'-nucleotidase: CCDG5_0941.
Step 4: Adenosine <=> Inosine. Adenosine + H2O <=> Inosine + Ammonia (R01560, EC 3.5.4.4). Catalysed by adenosine deaminase: CCDG5_0954.
Step 5: Inosine <=> Hypoxanthine. Inosine + Orthophosphate <=> Hypoxanthine + alpha-D-Ribose 1-phosphate (R01863, EC 2.4.2.1). Catalysed by purine-nucleoside phosphorylase: punA (CCDG5_0953).
Step 6: Hypoxanthine <=> Xanthine. Reaction R01768 or R01769. No gene is listed for this step.
Step 7: Xanthine <=> Urate. Reaction R02103 or R02107. No gene is listed for this step.
